# Metabolic pathways - Bradyrhizobium sp. ORS 285 (part 2 of 10)
KEGG pathway bro01100
Organism: Bradyrhizobium sp. ORS 285 (Prokaryotes > Bacteria > Alphaproteobacteria > Bradyrhizobium)
Genes are placed on KEGG's reference pathway by orthology. The organism may not use every step.

## Pentose phosphate pathway (Pentose phosphate cycle) (module M00004, complete in this genome)
3. 6-Phospho-D-gluconate <=> D-Ribulose 5-phosphate. 6-Phospho-D-gluconate + NADP+ <=> D-Ribulose 5-phosphate + CO2 + NADPH + H+ (R01528, EC 1.1.1.44). Catalysed by 6-phosphogluconate dehydrogenase: BRAD285_1496. Alternatively: 6-Phospho-D-gluconate + NAD+ <=> D-Ribulose 5-phosphate + CO2 + NADH + H+ (R10221, EC 1.1.1.343). Catalysed by 6-phosphogluconate dehydrogenase: BRAD285_1496.
4. D-Ribulose 5-phosphate <=> D-Xylulose 5-phosphate. Reaction R01529 (rpe), as in step 13 of module M00165.
5. From the product of step 3: D-Ribulose 5-phosphate <=> D-Ribose 5-phosphate. Reaction R01056 (rpiA), as in step 12 of module M00165.
6. D-Ribose 5-phosphate + D-Xylulose 5-phosphate <=> Sedoheptulose 7-phosphate + D-Glyceraldehyde 3-phosphate. Reaction R01641 (cbbT, BRAD285_2061, BRAD285_2062), as in step 11 of module M00165.
7. Sedoheptulose 7-phosphate + D-Glyceraldehyde 3-phosphate <=> D-Erythrose 4-phosphate + D-Fructose 6-phosphate. Reaction R08575 (BRAD285_1497), as in step 9 of module M00165.
8. D-Erythrose 4-phosphate + D-Xylulose 5-phosphate <=> D-Fructose 6-phosphate + D-Glyceraldehyde 3-phosphate. Reaction R01067 (cbbT, BRAD285_2061, BRAD285_2062), as in step 7 of module M00165.
9. D-Fructose 6-phosphate <=> alpha-D-Glucose 6-phosphate. alpha-D-Glucose 6-phosphate <=> D-Fructose 6-phosphate (R13199, EC 5.3.1.9). Catalysed by transaldolase / glucose-6-phosphate isomerase: BRAD285_1497.
10. alpha-D-Glucose 6-phosphate <=> beta-D-Glucose 6-phosphate (R02739, EC 5.3.1.9). Catalysed by transaldolase / glucose-6-phosphate isomerase: BRAD285_1497.

## Valine/isoleucine biosynthesis, pyruvate => valine / 2-oxobutanoate => isoleucine (module M00019, complete in this genome)
1. Pyruvate <=> (S)-2-Acetolactate. (S)-2-Acetolactate + CO2 <=> 2 Pyruvate (R00226, EC 2.2.1.6). Catalysed by acetolactate synthase I/II/III large subunit: BRAD285_0956, ilvI (BRAD285_1644), BRAD285_3518, BRAD285_4219, BRAD285_4745; acetolactate synthase I/III small subunit: ilvH (BRAD285_1646).
2. (S)-2-Acetolactate <=> 3-Hydroxy-3-methyl-2-oxobutanoic acid (R05071, EC 1.1.1.86). Catalysed by ketol-acid reductoisomerase: ilvC (BRAD285_1649).
3. 3-Hydroxy-3-methyl-2-oxobutanoic acid => (R)-2,3-Dihydroxy-3-methylbutanoate. (R)-2,3-Dihydroxy-3-methylbutanoate + NADP+ <=> 3-Hydroxy-3-methyl-2-oxobutanoic acid + NADPH + H+ (R04440, EC 1.1.1.86). Catalysed by ketol-acid reductoisomerase: ilvC.
- Alternative to steps 2-3: (S)-2-Acetolactate => (R)-2,3-Dihydroxy-3-methylbutanoate. (R)-2,3-Dihydroxy-3-methylbutanoate + NADP+ <=> (S)-2-Acetolactate + NADPH + H+ (R04439, EC 1.1.1.86). Catalysed by ketol-acid reductoisomerase: ilvC.
4. (R)-2,3-Dihydroxy-3-methylbutanoate <=> 3-Methyl-2-oxobutanoic acid. (R)-2,3-Dihydroxy-3-methylbutanoate <=> 3-Methyl-2-oxobutanoic acid + H2O (R04441, EC 4.2.1.9). Catalysed by dihydroxy-acid dehydratase: ilvD (BRAD285_3298), ilvD (BRAD285_4576), ilvD (BRAD285_5034).
5. 3-Methyl-2-oxobutanoic acid <=> L-Valine. L-Valine + 2-Oxoglutarate <=> 3-Methyl-2-oxobutanoic acid + L-Glutamate (R01214, EC 2.6.1.42). Catalysed by branched-chain amino acid aminotransferase: BRAD285_6009, BRAD285_7046.
6. New starting compound: 2-Oxobutanoate <=> (S)-2-Aceto-2-hydroxybutanoate. Pyruvate + 2-Oxobutanoate <=> (S)-2-Aceto-2-hydroxybutanoate + CO2 (R08648, EC 2.2.1.6). Catalysed by acetolactate synthase I/II/III large subunit: BRAD285_0956, ilvI, BRAD285_3518, BRAD285_4219, BRAD285_4745; acetolactate synthase I/III small subunit: ilvH.
7. (S)-2-Aceto-2-hydroxybutanoate <=> (R)-3-Hydroxy-3-methyl-2-oxopentanoate (R05069, EC 1.1.1.86). Catalysed by ketol-acid reductoisomerase: ilvC.
8. (R)-3-Hydroxy-3-methyl-2-oxopentanoate => (R)-2,3-Dihydroxy-3-methylpentanoate. (R)-2,3-Dihydroxy-3-methylpentanoate + NADP+ <=> (R)-3-Hydroxy-3-methyl-2-oxopentanoate + NADPH + H+ (R05068, EC 1.1.1.86). Catalysed by ketol-acid reductoisomerase: ilvC.
9. (R)-2,3-Dihydroxy-3-methylpentanoate <=> (S)-3-Methyl-2-oxopentanoic acid. (R)-2,3-Dihydroxy-3-methylpentanoate <=> (S)-3-Methyl-2-oxopentanoic acid + H2O (R05070, EC 4.2.1.9). Catalysed by dihydroxy-acid dehydratase: ilvD.
10. (S)-3-Methyl-2-oxopentanoic acid <=> L-Isoleucine. L-Isoleucine + 2-Oxoglutarate <=> (S)-3-Methyl-2-oxopentanoic acid + L-Glutamate (R02199, EC 2.6.1.42). Catalysed by branched-chain amino acid aminotransferase: BRAD285_6009, BRAD285_7046.

## De novo purine biosynthesis, PRPP + glutamine => IMP (module M00048, complete in this genome)
1. 5-Phospho-alpha-D-ribose 1-diphosphate + L-Glutamine <=> 5-Phosphoribosylamine. 5-Phosphoribosylamine + Diphosphate + L-Glutamate <=> L-Glutamine + 5-Phospho-alpha-D-ribose 1-diphosphate + H2O (R01072, EC 2.4.2.14). Catalysed by amidophosphoribosyltransferase: purF (BRAD285_4060).
2. 5-Phosphoribosylamine <=> 5'-Phosphoribosylglycinamide. ATP + 5-Phosphoribosylamine + Glycine <=> ADP + Orthophosphate + 5'-Phosphoribosylglycinamide (R04144, EC 6.3.4.13). Catalysed by phosphoribosylamine---glycine ligase: purD (BRAD285_6060).
3. 5'-Phosphoribosylglycinamide <=> 5'-Phosphoribosyl-N-formylglycinamide. 10-Formyltetrahydrofolate + 5'-Phosphoribosylglycinamide <=> Tetrahydrofolate + 5'-Phosphoribosyl-N-formylglycinamide (R04325, EC 2.1.2.2). Catalysed by phosphoribosylglycinamide formyltransferase 1: purN (BRAD285_4001).
4. 5'-Phosphoribosyl-N-formylglycinamide <=> 2-(Formamido)-N1-(5'-phosphoribosyl)acetamidine. ATP + 5'-Phosphoribosyl-N-formylglycinamide + L-Glutamine + H2O <=> ADP + Orthophosphate + 2-(Formamido)-N1-(5'-phosphoribosyl)acetamidine + L-Glutamate (R04463, EC 6.3.5.3). Catalysed by phosphoribosylformylglycinamidine synthase subunit PurS: BRAD285_4552; phosphoribosylformylglycinamidine synthase subunit PurQ / glutaminase: purQ (BRAD285_4550); phosphoribosylformylglycinamidine synthase subunit PurL: purL (BRAD285_4544).
5. 2-(Formamido)-N1-(5'-phosphoribosyl)acetamidine <=> Aminoimidazole ribotide. ATP + 2-(Formamido)-N1-(5'-phosphoribosyl)acetamidine <=> ADP + Orthophosphate + Aminoimidazole ribotide (R04208, EC 6.3.3.1). Catalysed by phosphoribosylformylglycinamidine cyclo-ligase: purM (BRAD285_4002).
6. Aminoimidazole ribotide <=> 5-Carboxyamino-1-(5-phospho-D-ribosyl)imidazole. ATP + Aminoimidazole ribotide + HCO3- <=> ADP + Orthophosphate + 5-Carboxyamino-1-(5-phospho-D-ribosyl)imidazole (R07404, EC 6.3.4.18). Catalysed by 5-(carboxyamino)imidazole ribonucleotide synthase: purK (BRAD285_0738).
7. 5-Carboxyamino-1-(5-phospho-D-ribosyl)imidazole <=> 1-(5-Phospho-D-ribosyl)-5-amino-4-imidazolecarboxylate (R07405, EC 5.4.99.18). Catalysed by 5-(carboxyamino)imidazole ribonucleotide mutase: purE (BRAD285_0739).
8. 1-(5-Phospho-D-ribosyl)-5-amino-4-imidazolecarboxylate <=> 1-(5'-Phosphoribosyl)-5-amino-4-(N-succinocarboxamide)-imidazole. ATP + 1-(5-Phospho-D-ribosyl)-5-amino-4-imidazolecarboxylate + L-Aspartate <=> ADP + Orthophosphate + 1-(5'-Phosphoribosyl)-5-amino-4-(N-succinocarboxamide)-imidazole (R04591, EC 6.3.2.6). Catalysed by phosphoribosylaminoimidazole-succinocarboxamide synthase: purC (BRAD285_4553), BRAD285_7659.
9. 1-(5'-Phosphoribosyl)-5-amino-4-(N-succinocarboxamide)-imidazole <=> 1-(5'-Phosphoribosyl)-5-amino-4-imidazolecarboxamide. 1-(5'-Phosphoribosyl)-5-amino-4-(N-succinocarboxamide)-imidazole <=> Fumarate + 1-(5'-Phosphoribosyl)-5-amino-4-imidazolecarboxamide (R04559, EC 4.3.2.2). Catalysed by adenylosuccinate lyase: purB (BRAD285_2559).
10. 1-(5'-Phosphoribosyl)-5-amino-4-imidazolecarboxamide <=> 1-(5'-Phosphoribosyl)-5-formamido-4-imidazolecarboxamide. 10-Formyltetrahydrofolate + 1-(5'-Phosphoribosyl)-5-amino-4-imidazolecarboxamide <=> Tetrahydrofolate + 1-(5'-Phosphoribosyl)-5-formamido-4-imidazolecarboxamide (R04560, EC 2.1.2.3). Catalysed by phosphoribosylaminoimidazolecarboxamide formyltransferase / IMP cyclohydrolase: purH (BRAD285_7313).
11. 1-(5'-Phosphoribosyl)-5-formamido-4-imidazolecarboxamide <=> IMP. IMP + H2O <=> 1-(5'-Phosphoribosyl)-5-formamido-4-imidazolecarboxamide (R01127, EC 3.5.4.10). Catalysed by phosphoribosylaminoimidazolecarboxamide formyltransferase / IMP cyclohydrolase: purH.

## Histidine biosynthesis, PRPP => histidine (module M00026, complete in this genome)
1. 5-Phospho-alpha-D-ribose 1-diphosphate <=> 1-(5-Phospho-D-ribosyl)-ATP. 1-(5-Phospho-D-ribosyl)-ATP + Diphosphate <=> ATP + 5-Phospho-alpha-D-ribose 1-diphosphate (R01071, EC 2.4.2.17). Catalysed by ATP phosphoribosyltransferase: hisG (BRAD285_6080); ATP phosphoribosyltransferase regulatory subunit: BRAD285_6079.
2. 1-(5-Phospho-D-ribosyl)-ATP <=> Phosphoribosyl-AMP. 1-(5-Phospho-D-ribosyl)-ATP + H2O <=> Phosphoribosyl-AMP + Diphosphate (R04035, EC 3.6.1.31). Catalysed by phosphoribosyl-ATP pyrophosphohydrolase: BRAD285_6631, hisE (BRAD285_7497).
3. Phosphoribosyl-AMP <=> 5-(5-Phospho-D-ribosylaminoformimino)-1-(5-phosphoribosyl)-imidazole-4-carboxamide. Phosphoribosyl-AMP + H2O <=> 5-(5-Phospho-D-ribosylaminoformimino)-1-(5-phosphoribosyl)-imidazole-4-carboxamide (R04037, EC 3.5.4.19). Catalysed by phosphoribosyl-AMP cyclohydrolase: hisI (BRAD285_2728).
4. 5-(5-Phospho-D-ribosylaminoformimino)-1-(5-phosphoribosyl)-imidazole-4-carboxamide <=> N-(5'-Phospho-D-1'-ribulosylformimino)-5-amino-1-(5''-phospho-D-ribosyl)-4-imidazolecarboxamide (R04640, EC 5.3.1.16). Catalysed by phosphoribosylformimino-5-aminoimidazole carboxamide ribotide isomerase: hisA (BRAD285_7493).
5. N-(5'-Phospho-D-1'-ribulosylformimino)-5-amino-1-(5''-phospho-D-ribosyl)-4-imidazolecarboxamide <=> D-erythro-1-(Imidazol-4-yl)glycerol 3-phosphate. N-(5'-Phospho-D-1'-ribulosylformimino)-5-amino-1-(5''-phospho-D-ribosyl)-4-imidazolecarboxamide + L-Glutamine <=> D-erythro-1-(Imidazol-4-yl)glycerol 3-phosphate + 1-(5'-Phosphoribosyl)-5-amino-4-imidazolecarboxamide + L-Glutamate (R04558, EC 4.3.2.10). Catalysed by imidazole glycerol-phosphate synthase subunit HisF: hisF (BRAD285_7496); imidazole glycerol-phosphate synthase subunit HisH: hisH (BRAD285_7492).
6. D-erythro-1-(Imidazol-4-yl)glycerol 3-phosphate <=> 3-(Imidazol-4-yl)-2-oxopropyl phosphate. D-erythro-1-(Imidazol-4-yl)glycerol 3-phosphate <=> 3-(Imidazol-4-yl)-2-oxopropyl phosphate + H2O (R03457, EC 4.2.1.19). Catalysed by imidazoleglycerol-phosphate dehydratase: hisB (BRAD285_7490).
7. 3-(Imidazol-4-yl)-2-oxopropyl phosphate <=> L-Histidinol phosphate. L-Histidinol phosphate + 2-Oxoglutarate <=> 3-(Imidazol-4-yl)-2-oxopropyl phosphate + L-Glutamate (R03243, EC 2.6.1.9). Catalysed by histidinol-phosphate aminotransferase: hisC (BRAD285_0318), BRAD285_2517, hisC (BRAD285_6365).
8. L-Histidinol phosphate <=> L-Histidinol. L-Histidinol phosphate + H2O <=> L-Histidinol + Orthophosphate (R03013, EC 3.1.3.15). Catalysed by histidinol-phosphatase: BRAD285_6160.
9. L-Histidinol <=> L-Histidinal. L-Histidinol + NAD+ <=> L-Histidinal + NADH + H+ (R03012, EC 1.1.1.23). Catalysed by histidinol dehydrogenase: hisD (BRAD285_6704).
10. L-Histidinal <=> L-Histidine. L-Histidinal + H2O + NAD+ <=> L-Histidine + NADH + H+ (R01163, EC 1.1.1.23). Catalysed by histidinol dehydrogenase: hisD.

## Glycolysis (Embden-Meyerhof pathway), glucose => pyruvate (module M00001, complete in this genome)
1. alpha-D-Glucose <=> alpha-D-Glucose 6-phosphate. ATP + alpha-D-Glucose <=> ADP + alpha-D-Glucose 6-phosphate (R01786, EC 2.7.1.2). Catalysed by glucokinase: glk (BRAD285_5826).
2. alpha-D-Glucose 6-phosphate <=> D-Fructose 6-phosphate. Reaction R13199 (BRAD285_1497), as in step 9 of module M00004.
3. D-Fructose 6-phosphate <=> D-Fructose 1,6-bisphosphate. ATP + D-Fructose 6-phosphate <=> ADP + D-Fructose 1,6-bisphosphate (R00756, EC 2.7.1.11). Catalysed by 6-phosphofructokinase 2: BRAD285_5827.
4. D-Fructose 1,6-bisphosphate <=> Glycerone phosphate + D-Glyceraldehyde 3-phosphate. Reaction R01068 (cbbA), as in step 5 of module M00165.
5. Glycerone phosphate <=> D-Glyceraldehyde 3-phosphate. Reaction R01015 (tpiA), as in step 4 of module M00165.
6. D-Glyceraldehyde 3-phosphate <=> 3-Phospho-D-glyceroyl phosphate. Reaction R01061 (cbbG), as in step 3 of module M00165.
7. 3-Phospho-D-glyceroyl phosphate <=> 3-Phospho-D-glycerate. Reaction R01512 (cbbK), as in step 2 of module M00165.
8. 3-Phospho-D-glycerate <=> 2-Phospho-D-glycerate. 2-Phospho-D-glycerate <=> 3-Phospho-D-glycerate (R01518, EC 5.4.2.11). Catalysed by 2,3-bisphosphoglycerate-dependent phosphoglycerate mutase: gpmA (BRAD285_7431).
9. 2-Phospho-D-glycerate <=> Phosphoenolpyruvate. 2-Phospho-D-glycerate <=> Phosphoenolpyruvate + H2O (R00658, EC 4.2.1.11). Catalysed by enolase 1/2/3: eno (BRAD285_3282).
10. Phosphoenolpyruvate <=> Pyruvate. ATP + Pyruvate <=> ADP + Phosphoenolpyruvate (R00200, EC 2.7.1.40). Catalysed by pyruvate kinase: pyk (BRAD285_0715), ttuE (BRAD285_2145).

## Lysine biosynthesis, succinyl-DAP pathway, aspartate => lysine (module M00016, complete in this genome)
1. L-Aspartate <=> 4-Phospho-L-aspartate. ATP + L-Aspartate <=> ADP + 4-Phospho-L-aspartate (R00480, EC 2.7.2.4). Catalysed by aspartate kinase: lysC (BRAD285_0041).
2. 4-Phospho-L-aspartate <=> L-Aspartate 4-semialdehyde. L-Aspartate 4-semialdehyde + Orthophosphate + NADP+ <=> 4-Phospho-L-aspartate + NADPH + H+ (R02291, EC 1.2.1.11). Catalysed by aspartate-semialdehyde dehydrogenase: asd (BRAD285_3393), asd (BRAD285_7268).
3. L-Aspartate 4-semialdehyde <=> (2S,4S)-4-Hydroxy-2,3,4,5-tetrahydrodipicolinate. L-Aspartate 4-semialdehyde + Pyruvate <=> (2S,4S)-4-Hydroxy-2,3,4,5-tetrahydrodipicolinate + H2O (R10147, EC 4.3.3.7). Catalysed by 4-hydroxy-tetrahydrodipicolinate synthase: dapA (BRAD285_0784), BRAD285_0907, BRAD285_3096, dapA (BRAD285_4238), BRAD285_6383.
4. (2S,4S)-4-Hydroxy-2,3,4,5-tetrahydrodipicolinate <=> 2,3,4,5-Tetrahydrodipicolinate. 2,3,4,5-Tetrahydrodipicolinate + NAD+ + H2O <=> (2S,4S)-4-Hydroxy-2,3,4,5-tetrahydrodipicolinate + NADH + H+ (R04198, EC 1.17.1.8). Catalysed by 4-hydroxy-tetrahydrodipicolinate reductase: dapB (BRAD285_7432). Alternatively: 2,3,4,5-Tetrahydrodipicolinate + NADP+ + H2O <=> (2S,4S)-4-Hydroxy-2,3,4,5-tetrahydrodipicolinate + NADPH + H+ (R04199, EC 1.17.1.8). Catalysed by 4-hydroxy-tetrahydrodipicolinate reductase: dapB.
5. 2,3,4,5-Tetrahydrodipicolinate <=> N-Succinyl-2-L-amino-6-oxoheptanedioate. Succinyl-CoA + 2,3,4,5-Tetrahydrodipicolinate + H2O <=> CoA + N-Succinyl-2-L-amino-6-oxoheptanedioate (R04365, EC 2.3.1.117). Catalysed by 2,3,4,5-tetrahydropyridine-2,6-dicarboxylate N-succinyltransferase: dapD (BRAD285_0272).
6. N-Succinyl-2-L-amino-6-oxoheptanedioate <=> N-Succinyl-LL-2,6-diaminoheptanedioate. N-Succinyl-LL-2,6-diaminoheptanedioate + 2-Oxoglutarate <=> N-Succinyl-2-L-amino-6-oxoheptanedioate + L-Glutamate (R04475, EC 2.6.1.17). Catalysed by acetylornithine/N-succinyldiaminopimelate aminotransferase: argM (BRAD285_3585), argD (BRAD285_6925); N-succinyldiaminopimelate aminotransferase: BRAD285_4480, BRAD285_7509.
7. N-Succinyl-LL-2,6-diaminoheptanedioate <=> LL-2,6-Diaminoheptanedioate. N-Succinyl-LL-2,6-diaminoheptanedioate + H2O <=> Succinate + LL-2,6-Diaminoheptanedioate (R02734, EC 3.5.1.18). Catalysed by succinyl-diaminopimelate desuccinylase: dapE (BRAD285_0271), BRAD285_4383.
8. LL-2,6-Diaminoheptanedioate <=> meso-2,6-Diaminoheptanedioate (R02735, EC 5.1.1.7). Catalysed by diaminopimelate epimerase: dapF (BRAD285_7262).
9. meso-2,6-Diaminoheptanedioate <=> L-Lysine. meso-2,6-Diaminoheptanedioate <=> L-Lysine + CO2 (R00451, EC 4.1.1.20). Catalysed by diaminopimelate decarboxylase: lysA (BRAD285_6395).

## Cobalamin biosynthesis, cobyrinate a,c-diamide => cobalamin (module M00122, complete in this genome)
1. Cob(II)yrinate a,c diamide <=> Adenosyl cobyrinate a,c diamide. 2 ATP + 2 Cob(II)yrinate a,c diamide + [Reduced NADPH---hemoprotein reductase] <=> 2 Triphosphate + 2 Adenosyl cobyrinate a,c diamide + [Oxidized NADPH---hemoprotein reductase] (R12184, EC 2.5.1.17). Catalysed by cob(I)alamin adenosyltransferase: BRAD285_6403; cob(I)alamin adenosyltransferase: cobO (BRAD285_2324).
2. Adenosyl cobyrinate a,c diamide <=> Adenosyl cobyrinate hexaamide. Adenosyl cobyrinate a,c diamide + 4 L-Glutamine + 4 ATP + 4 H2O <=> Adenosyl cobyrinate hexaamide + 4 L-Glutamate + 4 Orthophosphate + 4 ADP (R05225, EC 6.3.5.10). Catalysed by adenosylcobyric acid synthase: cobQ (BRAD285_2323).
3. Adenosyl cobyrinate hexaamide <=> Adenosyl cobinamide. ATP + Adenosyl cobyrinate hexaamide + (R)-1-Aminopropan-2-ol <=> ADP + Orthophosphate + Adenosyl cobinamide (R07302, EC 6.3.1.10). Catalysed by cobalamin biosynthesis protein CobC: BRAD285_2321; adenosylcobinamide-phosphate synthase: cobD (BRAD285_2322).
4. Adenosyl cobinamide <=> Adenosyl cobinamide phosphate. Adenosyl cobinamide + ATP <=> Adenosyl cobinamide phosphate + ADP (R05221, EC 2.7.1.156). Catalysed by adenosylcobinamide kinase / adenosylcobinamide-phosphate guanylyltransferase: cobU (BRAD285_2325). Alternatively: Adenosyl cobinamide + GTP <=> Adenosyl cobinamide phosphate + GDP (R06558, EC 2.7.1.156). Catalysed by adenosylcobinamide kinase / adenosylcobinamide-phosphate guanylyltransferase: cobU.
- Alternative to steps 3-4: Adenosyl cobyrinate hexaamide <=> Adenosyl cobinamide phosphate. Adenosyl cobyrinate hexaamide + D-1-Aminopropan-2-ol O-phosphate + ATP <=> Adenosyl cobinamide phosphate + ADP + Orthophosphate (R06529, EC 6.3.1.10). Catalysed by cobalamin biosynthesis protein CobC: BRAD285_2321; adenosylcobinamide-phosphate synthase: cobD.
5. Adenosyl cobinamide phosphate <=> Adenosine-GDP-cobinamide. Adenosyl cobinamide phosphate + GTP <=> Adenosine-GDP-cobinamide + Diphosphate (R05222, EC 2.7.7.62). Catalysed by adenosylcobinamide kinase / adenosylcobinamide-phosphate guanylyltransferase: cobU.
6. New starting compound: Dimethylbenzimidazole <=> N1-(5-Phospho-alpha-D-ribosyl)-5,6-dimethylbenzimidazole. Nicotinate D-ribonucleotide + Dimethylbenzimidazole <=> Nicotinate + N1-(5-Phospho-alpha-D-ribosyl)-5,6-dimethylbenzimidazole + H+ (R04148, EC 2.4.2.21). Catalysed by nicotinate-nucleotide--dimethylbenzimidazole phosphoribosyltransferase: cobT (BRAD285_2318).
7. N1-(5-Phospho-alpha-D-ribosyl)-5,6-dimethylbenzimidazole <=> alpha-Ribazole. N1-(5-Phospho-alpha-D-ribosyl)-5,6-dimethylbenzimidazole + H2O <=> alpha-Ribazole + Orthophosphate (R04594, EC 3.1.3.73). Catalysed by alpha-ribazole phosphatase: BRAD285_2319, BRAD285_2793.
8. Adenosine-GDP-cobinamide + alpha-Ribazole <=> Cobamide coenzyme. Cobamide coenzyme + GMP <=> Adenosine-GDP-cobinamide + alpha-Ribazole (R05223, EC 2.7.8.26). Catalysed by adenosylcobinamide-GDP ribazoletransferase: BRAD285_2320.

## PreQ1 biosynthesis, GTP => 7-Aminomethyl-7-deazaguanine (module M00988, complete in this genome)
1. GTP <=> Formamidopyrimidine nucleoside triphosphate. Reaction R00428 (folE, BRAD285_4723), as in step 1 of module M00126.
2. Formamidopyrimidine nucleoside triphosphate <=> 2,5-Diaminopyrimidine nucleoside triphosphate. Reaction R05046 (folE, BRAD285_4723), as in step 2 of module M00126.
3. 2,5-Diaminopyrimidine nucleoside triphosphate <=> 2,5-Diamino-6-(5'-triphosphoryl-3',4'-trihydroxy-2'-oxopentyl)-amino-4-oxopyrimidine. Reaction R05048 (folE, BRAD285_4723), as in step 3 of module M00126.
4. 2,5-Diamino-6-(5'-triphosphoryl-3',4'-trihydroxy-2'-oxopentyl)-amino-4-oxopyrimidine <=> 7,8-Dihydroneopterin 3'-triphosphate. Reaction R04639 (folE, BRAD285_4723), as in step 4 of module M00126.
5. 7,8-Dihydroneopterin 3'-triphosphate <=> 6-Carboxy-5,6,7,8-tetrahydropterin. 7,8-Dihydroneopterin 3'-triphosphate + H2O <=> 6-Carboxy-5,6,7,8-tetrahydropterin + Acetaldehyde + Triphosphate (R09959, EC 4.1.2.50). Catalysed by 6-pyruvoyltetrahydropterin/6-carboxytetrahydropterin synthase: ptpS (BRAD285_5316).
6. 6-Carboxy-5,6,7,8-tetrahydropterin <=> 7-Carboxy-7-carbaguanine. 6-Carboxy-5,6,7,8-tetrahydropterin <=> 7-Carboxy-7-carbaguanine + Ammonia (R10002, EC 4.3.99.3). Catalysed by 7-carboxy-7-deazaguanine synthase: BRAD285_5315.
7. 7-Carboxy-7-carbaguanine <=> 7-Cyano-7-carbaguanine. 2 ATP + Ammonia + 7-Carboxy-7-carbaguanine <=> 2 AMP + 2 Diphosphate + 7-Cyano-7-carbaguanine (R09978, EC 6.3.4.20). Catalysed by 7-cyano-7-deazaguanine synthase: BRAD285_0875, queC (BRAD285_3523).
8. 7-Cyano-7-carbaguanine <=> 7-Aminomethyl-7-carbaguanine. 7-Aminomethyl-7-carbaguanine + 2 NADP+ <=> 7-Cyano-7-carbaguanine + 2 NADPH + 2 H+ (R07605, EC 1.7.1.13). Catalysed by 7-cyano-7-deazaguanine reductase: queF (BRAD285_3281).

## Shikimate pathway, phosphoenolpyruvate + erythrose-4P => chorismate (module M00022, complete in this genome)
1. Phosphoenolpyruvate + D-Erythrose 4-phosphate <=> 2-Dehydro-3-deoxy-D-arabino-heptonate 7-phosphate. Phosphoenolpyruvate + D-Erythrose 4-phosphate + H2O <=> 2-Dehydro-3-deoxy-D-arabino-heptonate 7-phosphate + Orthophosphate (R01826, EC 2.5.1.54). Catalysed by 3-deoxy-7-phosphoheptulonate synthase: aroG (BRAD285_3731), aroF (BRAD285_4503).
2. 2-Dehydro-3-deoxy-D-arabino-heptonate 7-phosphate <=> 3-Dehydroquinate. 2-Dehydro-3-deoxy-D-arabino-heptonate 7-phosphate <=> 3-Dehydroquinate + Orthophosphate (R03083, EC 4.2.3.4). Catalysed by 3-dehydroquinate synthase: aroB (BRAD285_0078).
3. 3-Dehydroquinate <=> 3-Dehydroshikimate. 3-Dehydroquinate <=> 3-Dehydroshikimate + H2O (R03084, EC 4.2.1.10). Catalysed by 3-dehydroquinate dehydratase II: aroQ (BRAD285_0885), aroQ (BRAD285_3024), BRAD285_3833.
4. 3-Dehydroshikimate <=> Shikimate. Shikimate + NADP+ <=> 3-Dehydroshikimate + NADPH + H+ (R02413, EC 1.1.1.25). Catalysed by shikimate dehydrogenase: aroE (BRAD285_3018), aroE (BRAD285_5928).
5. Shikimate <=> Shikimate 3-phosphate. ATP + Shikimate <=> ADP + Shikimate 3-phosphate (R02412, EC 2.7.1.71). Catalysed by shikimate kinase: aroK (BRAD285_0077).
6. Shikimate 3-phosphate <=> 5-O-(1-Carboxyvinyl)-3-phosphoshikimate. Phosphoenolpyruvate + Shikimate 3-phosphate <=> Orthophosphate + 5-O-(1-Carboxyvinyl)-3-phosphoshikimate (R03460, EC 2.5.1.19). Catalysed by 3-phosphoshikimate 1-carboxyvinyltransferase: aroA (BRAD285_7365).
7. 5-O-(1-Carboxyvinyl)-3-phosphoshikimate <=> Chorismate. 5-O-(1-Carboxyvinyl)-3-phosphoshikimate <=> Chorismate + Orthophosphate (R01714, EC 4.2.3.5). Catalysed by chorismate synthase: aroC (BRAD285_5102).

## UDP-MurNAc biosynthesis, Fru-6P => UDP-MurNAc (module M00995, complete in this genome)
1. D-Fructose 6-phosphate <=> D-Glucosamine 6-phosphate. L-Glutamine + D-Fructose 6-phosphate <=> L-Glutamate + D-Glucosamine 6-phosphate (R00768, EC 2.6.1.16). Catalysed by glutamine---fructose-6-phosphate transaminase (isomerizing): glmS (BRAD285_3610).
2. D-Glucosamine 6-phosphate <=> alpha-D-Glucosamine 1-phosphate. alpha-D-Glucosamine 1-phosphate <=> D-Glucosamine 6-phosphate (R02060, EC 5.4.2.10). Catalysed by phosphoglucosamine mutase: glmM (BRAD285_5923).
3. alpha-D-Glucosamine 1-phosphate <=> N-Acetyl-alpha-D-glucosamine 1-phosphate. Acetyl-CoA + alpha-D-Glucosamine 1-phosphate <=> CoA + N-Acetyl-alpha-D-glucosamine 1-phosphate (R05332, EC 2.3.1.157). Catalysed by bifunctional UDP-N-acetylglucosamine pyrophosphorylase / glucosamine-1-phosphate N-acetyltransferase: glmU (BRAD285_3612).
4. N-Acetyl-alpha-D-glucosamine 1-phosphate <=> UDP-N-acetyl-alpha-D-glucosamine. UTP + N-Acetyl-alpha-D-glucosamine 1-phosphate <=> Diphosphate + UDP-N-acetyl-alpha-D-glucosamine (R00416, EC 2.7.7.23). Catalysed by bifunctional UDP-N-acetylglucosamine pyrophosphorylase / glucosamine-1-phosphate N-acetyltransferase: glmU.
5. UDP-N-acetyl-alpha-D-glucosamine <=> UDP-N-acetyl-3-(1-carboxyvinyl)-D-glucosamine. Phosphoenolpyruvate + UDP-N-acetyl-alpha-D-glucosamine <=> UDP-N-acetyl-3-(1-carboxyvinyl)-D-glucosamine + Orthophosphate (R00660, EC 2.5.1.7). Catalysed by UDP-N-acetylglucosamine 1-carboxyvinyltransferase: murA (BRAD285_6706), murA (BRAD285_7671).
6. UDP-N-acetyl-3-(1-carboxyvinyl)-D-glucosamine <=> UDP-N-acetylmuramate. UDP-N-acetylmuramate + NAD+ <=> UDP-N-acetyl-3-(1-carboxyvinyl)-D-glucosamine + NADH + H+ (R03191, EC 1.3.1.98). Catalysed by UDP-N-acetylmuramate dehydrogenase: murB (BRAD285_5621). Alternatively: UDP-N-acetylmuramate + NADP+ <=> UDP-N-acetyl-3-(1-carboxyvinyl)-D-glucosamine + NADPH + H+ (R03192, EC 1.3.1.98). Catalysed by UDP-N-acetylmuramate dehydrogenase: murB.

## Tryptophan biosynthesis, chorismate => tryptophan (module M00023, complete in this genome)
1. Chorismate <=> Anthranilate. Chorismate + Ammonia <=> Anthranilate + Pyruvate + H2O (R00985, EC 4.1.3.27). Catalysed by anthranilate synthase: trpE(G (BRAD285_5306). Alternatively: Chorismate + L-Glutamine <=> Anthranilate + Pyruvate + L-Glutamate (R00986, EC 4.1.3.27). Catalysed by anthranilate synthase: trpE(G.
2. Anthranilate <=> N-(5-Phospho-D-ribosyl)anthranilate. N-(5-Phospho-D-ribosyl)anthranilate + Diphosphate <=> Anthranilate + 5-Phospho-alpha-D-ribose 1-diphosphate (R01073, EC 2.4.2.18). Catalysed by anthranilate phosphoribosyltransferase: trpD (BRAD285_3266).
3. N-(5-Phospho-D-ribosyl)anthranilate <=> 1-(2-Carboxyphenylamino)-1-deoxy-D-ribulose 5-phosphate (R03509, EC 5.3.1.24). Catalysed by phosphoribosylanthranilate isomerase: trpF (BRAD285_7356).
4. 1-(2-Carboxyphenylamino)-1-deoxy-D-ribulose 5-phosphate <=> Indoleglycerol phosphate. 1-(2-Carboxyphenylamino)-1-deoxy-D-ribulose 5-phosphate <=> Indoleglycerol phosphate + CO2 + H2O (R03508, EC 4.1.1.48). Catalysed by indole-3-glycerol phosphate synthase: trpC (BRAD285_3265).
5. Indoleglycerol phosphate <=> L-Tryptophan. L-Serine + Indoleglycerol phosphate <=> L-Tryptophan + D-Glyceraldehyde 3-phosphate + H2O (R02722, EC 4.2.1.20). Catalysed by tryptophan synthase alpha chain: trpA (BRAD285_7353); tryptophan synthase beta chain: trpB (BRAD285_7355).

## Ornithine biosynthesis, glutamate => ornithine (module M00028, complete in this genome)
1. L-Glutamate <=> N-Acetyl-L-glutamate. Acetyl-CoA + L-Glutamate <=> CoA + N-Acetyl-L-glutamate (R00259, EC 2.3.1.1). Catalysed by glutamate N-acetyltransferase / amino-acid N-acetyltransferase: argJ (BRAD285_0056).
2. N-Acetyl-L-glutamate <=> N-Acetyl-L-glutamate 5-phosphate. ATP + N-Acetyl-L-glutamate <=> ADP + N-Acetyl-L-glutamate 5-phosphate (R02649, EC 2.7.2.8). Catalysed by acetylglutamate kinase: argB (BRAD285_0276).
3. N-Acetyl-L-glutamate 5-phosphate <=> N-Acetyl-L-glutamate 5-semialdehyde. N-Acetyl-L-glutamate 5-semialdehyde + Orthophosphate + NADP+ <=> N-Acetyl-L-glutamate 5-phosphate + NADPH + H+ (R03443, EC 1.2.1.38). Catalysed by N-acetyl-gamma-glutamyl-phosphate reductase: argC (BRAD285_3766), argC (BRAD285_6393).
4. N-Acetyl-L-glutamate 5-semialdehyde <=> N-Acetylornithine. N-Acetylornithine + 2-Oxoglutarate <=> N-Acetyl-L-glutamate 5-semialdehyde + L-Glutamate (R02283, EC 2.6.1.11). Catalysed by acetylornithine/N-succinyldiaminopimelate aminotransferase: argM, argD.
5. N-Acetylornithine <=> L-Ornithine. N-Acetylornithine + H2O <=> Acetate + L-Ornithine (R00669, EC 3.5.1.16). Catalysed by acetylornithine deacetylase: putative peptidase M20 family protein (BRAD285_3926), putative peptidase M20 family protein (BRAD285_3965), BRAD285_4378. Alternatively: N-Acetylornithine + L-Glutamate <=> L-Ornithine + N-Acetyl-L-glutamate (R02282, EC 2.3.1.35). Catalysed by glutamate N-acetyltransferase / amino-acid N-acetyltransferase: argJ.

## Glyoxylate cycle (module M00012, complete in this genome)
1. Acetyl-CoA + Oxaloacetate <=> Citrate. Reaction R00351 (BRAD285_0083, BRAD285_0084, gltA), as in step 1 of module M00009.
2. Citrate <=> cis-Aconitate. Reaction R01325 (acnA), as in step 2 of module M00009.
3. cis-Aconitate <=> Isocitrate. Reaction R01900 (acnA), as in step 2 of module M00009.
4. Isocitrate <=> Glyoxylate. Isocitrate <=> Succinate + Glyoxylate (R00479, EC 4.1.3.1). Catalysed by isocitrate/methylisocitrate lyase: aceA (BRAD285_3635).
5. Acetyl-CoA + Glyoxylate <=> (S)-Malate. (S)-Malate + CoA <=> Acetyl-CoA + H2O + Glyoxylate (R00472, EC 2.3.3.9). Catalysed by malate synthase: glcB (BRAD285_0567).
6. (S)-Malate <=> Oxaloacetate. Reaction R00342 (mdh), as in step 10 of module M00009.

## Threonine biosynthesis, aspartate => homoserine => threonine (module M00018, complete in this genome)
1. L-Aspartate <=> 4-Phospho-L-aspartate. Reaction R00480 (lysC), as in step 1 of module M00016.
2. 4-Phospho-L-aspartate <=> L-Aspartate 4-semialdehyde. Reaction R02291 (asd), as in step 2 of module M00016.
3. L-Aspartate 4-semialdehyde <=> L-Homoserine. L-Homoserine + NAD+ <=> L-Aspartate 4-semialdehyde + NADH + H+ (R01773, EC 1.1.1.3). Catalysed by homoserine dehydrogenase: hom (BRAD285_3753). Alternatively: L-Homoserine + NADP+ <=> L-Aspartate 4-semialdehyde + NADPH + H+ (R01775, EC 1.1.1.3). Catalysed by homoserine dehydrogenase: hom.
4. L-Homoserine <=> O-Phospho-L-homoserine. ATP + L-Homoserine <=> ADP + O-Phospho-L-homoserine (R01771, EC 2.7.1.39). Catalysed by homoserine kinase type II: thrB (BRAD285_6640).
5. O-Phospho-L-homoserine <=> L-Threonine. O-Phospho-L-homoserine + H2O <=> L-Threonine + Orthophosphate (R01466, EC 4.2.3.1). Catalysed by threonine synthase: BRAD285_3296, thrC (BRAD285_6761).

## Lycopene biosynthesis, geranylgeranyl-PP => lycopene (module M00097, complete in this genome)
1. Geranylgeranyl diphosphate <=> Prephytoene diphosphate. 2 Geranylgeranyl diphosphate <=> Diphosphate + Prephytoene diphosphate (R02065, EC 2.5.1.32). Catalysed by 15-cis-phytoene synthase: BRAD285_3350, crtB (BRAD285_5789).
2. Prephytoene diphosphate <=> 15-cis-Phytoene. Prephytoene diphosphate <=> Diphosphate + 15-cis-Phytoene (R04218, EC 2.5.1.32). Catalysed by 15-cis-phytoene synthase: BRAD285_3350, crtB.
3. 15-cis-Phytoene <=> 15,9'-dicis-Phytofluene. Reaction R09653. No gene is listed for this step.
4. 15,9'-dicis-Phytofluene <=> 9,15,9'-tricis-zeta-Carotene. Reaction R09654. No gene is listed for this step.
5. 9,15,9'-tricis-zeta-Carotene <=> 9,9'-dicis-zeta-Carotene. Reaction R09655. No gene is listed for this step.
6. 9,9'-dicis-zeta-Carotene <=> 7,9,9'-tricis-Neurosporene. Reaction R09656. No gene is listed for this step.
7. 7,9,9'-tricis-Neurosporene <=> 7,9,7',9'-tetracis-Lycopene. Reaction R09658. No gene is listed for this step.
8. 7,9,7',9'-tetracis-Lycopene <=> Lycopene. Reaction R07512. No gene is listed for this step.
9. From the product of step 2: 15-cis-Phytoene <=> all-trans-Phytofluene. 15-cis-Phytoene + Acceptor <=> all-trans-Phytofluene + Reduced acceptor (R09692, EC 1.3.99.28, 1.3.99.29, 1.3.99.31). Catalysed by phytoene desaturase: crtI (BRAD285_5790).
10. all-trans-Phytofluene <=> all-trans-zeta-Carotene. all-trans-Phytofluene + Acceptor <=> all-trans-zeta-Carotene + Reduced acceptor (R04787, EC 1.3.99.28, 1.3.99.29, 1.3.99.31). Catalysed by phytoene desaturase: crtI.
